Cardiolipin Biosynthesis CL(18:2(9Z,12Z)/16:0/16:1(9Z)/18:4(6Z,9Z,12Z,15Z)) (SMP0216858)

Organism: Homo sapiens
Category: Metabolite Pathway / Metabolic

Summary
Cardiolipin (CL) is an important component of the inner mitochondrial membrane where it constitutes about 20% of the total lipid composition. It is essential for the optimal function of numerous enzymes that are involved in mitochondrial energy metabolism (Wikipedia). Cardiolipin biosynthesis occurs mainly in the mitochondria, but there also exists an alternative synthesis route for CDP-diacylglycerol that takes place in the endoplasmic reticulum. This second route may supplement this pathway. All membrane-localized enzymes are coloured dark green in the image. First, dihydroxyacetone phosphate (or glycerone phosphate) from glycolysis is used by the cytosolic enzyme glycerol-3-phosphate dehydrogenase [NAD(+)] to synthesize sn-glycerol 3-phosphate. Second, the mitochondrial outer membrane enzyme glycerol-3-phosphate acyltransferase esterifies an acyl-group to the sn-1 position of sn-glycerol 3-phosphate to form 1-acyl-sn-glycerol 3-phosphate (lysophosphatidic acid or LPA). Third, the enzyme 1-acyl-sn-glycerol-3-phosphate acyltransferase converts LPA into phosphatidic acid (PA or 1,2-diacyl-sn-glycerol 3-phosphate) by esterifying an acyl-group to the sn-2 position of the glycerol backbone. PA is then transferred to the inner mitochondrial membrane to continue cardiolipin synthesis. Fourth, magnesium-dependent phosphatidate cytidylyltransferase catalyzes the conversion of PA into CDP-diacylglycerol. Fifth, CDP-diacylglycerol--glycerol-3-phosphate 3-phosphatidyltransferase synthesizes phosphatidylglycerophosphate (PGP). Sixth, phosphatidylglycerophosphatase and protein-tyrosine phosphatase dephosphorylates PGP to form phosphatidylglycerol (PG). Last, cardiolipin synthase catalyzes the synthesis of cardiolipin by transferring a phosphatidyl group from a second CDP-diacylglycerol to PG. It requires a divalent metal cation cofactor.

References
PMID 16678169, PMID 21173190, PMID 22409430, PMID 18238778, PMID 24549054, PMID 7772607, PMID 14702039, PMID 17974005